# Cardiolipin Biosynthesis CL(18:1(11Z)/16:1(9Z)/20:4(5Z,8Z,11Z,14Z)/16:1(9Z)) (SMP0093950, PW094971)

Organism: Rattus norvegicus
Category: Metabolic

## Summary
Cardiolipin (CL) is an important component of the inner mitochondrial membrane where it constitutes about 20% of the total lipid composition. It is essential for the optimal function of numerous enzymes that are involved in mitochondrial energy metabolism (Wikipedia). Cardiolipin biosynthesis occurs mainly in the mitochondria, but there also exists an alternative synthesis route for CDP-diacylglycerol that takes place in the endoplasmic reticulum. This second route may supplement this pathway. All membrane-localized enzymes are coloured dark green in the image. First, dihydroxyacetone phosphate (or glycerone phosphate) from glycolysis is used by the cytosolic enzyme glycerol-3-phosphate dehydrogenase [NAD(+)] to synthesize sn-glycerol 3-phosphate. Second, the mitochondrial outer membrane enzyme glycerol-3-phosphate acyltransferase esterifies an acyl-group to the sn-1 position of sn-glycerol 3-phosphate to form 1-acyl-sn-glycerol 3-phosphate (lysophosphatidic acid or LPA). Third, the enzyme 1-acyl-sn-glycerol-3-phosphate acyltransferase converts LPA into phosphatidic acid (PA or 1,2-diacyl-sn-glycerol 3-phosphate) by esterifying an acyl-group to the sn-2 position of the glycerol backbone. PA is then transferred to the inner mitochondrial membrane to continue cardiolipin synthesis. Fourth, magnesium-dependent phosphatidate cytidylyltransferase catalyzes the conversion of PA into CDP-diacylglycerol. Fifth, CDP-diacylglycerol--glycerol-3-phosphate 3-phosphatidyltransferase synthesizes phosphatidylglycerophosphate (PGP). Sixth, phosphatidylglycerophosphatase and protein-tyrosine phosphatase dephosphorylates PGP to form phosphatidylglycerol (PG). Last, cardiolipin synthase catalyzes the synthesis of cardiolipin by transferring a phosphatidyl group from a second CDP-diacylglycerol to PG. It requires a divalent metal cation cofactor.

## Proteins
Phosphatidate cytidylyltransferase (Cds2, G3V8W2); Phosphatidylglycerophosphatase and protein-tyrosine phosphatase 1 (Ptpmt1, G3V7B6); CDP-diacylglycerol--glycerol-3-phosphate 3-phosphatidyltransferase (Pgs1, D4A5W8); Cardiolipin synthase (CMP-forming) (Crls1, Q5U2V5); Glycerol-3-phosphate dehydrogenase [NAD(+)] (Gpd1l, D3ZAP9); Glycerol-3-phosphate acyltransferase 2, mitochondrial (Gpat2, D3ZI76); 1-acylglycerol-3-phosphate O-acyltransferase 1

## Metabolites
CDP-DG(18:1(11Z)/16:1(9Z)); CDP-DG(20:4(5Z,8Z,11Z,14Z)/16:1(9Z)); CL(18:1(11Z)/16:1(9Z)/20:4(5Z,8Z,11Z,14Z)/16:1(9Z)); Coenzyme A; Cytidine monophosphate; Cytidine triphosphate; Dihydroxyacetone phosphate; Glycerol 3-phosphate; Hydrogen Ion; LPA(18:1(11Z)/0:0); NAD; NADH; PA(18:1(11Z)/16:1(9Z)); PG(18:1(11Z)/16:1(9Z)); PGP(18:1(11Z)/16:1(9Z)); Palmitoleyl-CoA; Phosphate; Pyrophosphate; Water; cis-Vaccenoyl-CoA

## Reactions
1. NADH + Dihydroxyacetone phosphate + Hydrogen Ion => NAD + Glycerol 3-phosphate; catalyst: Glycerol-3-phosphate dehydrogenase [NAD(+)], cytoplasmic (Gpd1l)
2. Glycerol 3-phosphate + cis-Vaccenoyl-CoA => Coenzyme A + LPA(18:1(11Z)/0:0); catalyst: Glycerol-3-phosphate acyltransferase 2, mitochondrial (Gpat2)
3. Palmitoleyl-CoA + LPA(18:1(11Z)/0:0) => Coenzyme A + PA(18:1(11Z)/16:1(9Z)); catalyst: 1-acylglycerol-3-phosphate O-acyltransferase 1
4. Transport: PA(18:1(11Z)/16:1(9Z)) [Mitochondrial Outer Membrane] => PA(18:1(11Z)/16:1(9Z)) [Mitochondrial Inner Membrane]
5. Cytidine triphosphate + PA(18:1(11Z)/16:1(9Z)) => CDP-DG(18:1(11Z)/16:1(9Z)) + Pyrophosphate; catalyst: Phosphatidate cytidylyltransferase (Cds2); EC 2.7.7.41
6. CDP-DG(18:1(11Z)/16:1(9Z)) + Glycerol 3-phosphate => Cytidine monophosphate + PGP(18:1(11Z)/16:1(9Z)); catalyst: CDP-diacylglycerol--glycerol-3-phosphate 3-phosphatidyltransferase (Pgs1); EC 2.7.8.5
7. Water + PGP(18:1(11Z)/16:1(9Z)) => PG(18:1(11Z)/16:1(9Z)) + Phosphate; catalyst: Phosphatidylglycerophosphatase and protein-tyrosine phosphatase 1 (Ptpmt1)
8. PG(18:1(11Z)/16:1(9Z)) + CDP-DG(20:4(5Z,8Z,11Z,14Z)/16:1(9Z)) => Cytidine monophosphate + CL(18:1(11Z)/16:1(9Z)/20:4(5Z,8Z,11Z,14Z)/16:1(9Z)); catalyst: Cardiolipin synthase (CMP-forming) (Crls1)

## Linked pathways
Glycolysis via Dihydroxyacetone phosphate